GCA_029023785.1 (dienerlab/2026_strain_course): 1,2-propanediol biosynthesis from lactate (engineered)
Organism: an organism or community that the file does not name
5 reactions and 3 genes.

1. lactoyl-CoA:propanoate CoA-transferase (rxn01056_c0), EC 2.8.3.1
   Propionate + Lactoyl-CoA <=> H+ + L-Lactate + Propionyl-CoA  (cytosol)
   Genes: CP118955_1_292

2. Acetyl-CoA:propanoate CoA-transferase (rxn00677_c0), EC 2.8.3.1
   Acetyl-CoA + Propionate <=> Acetate + Propionyl-CoA  (cytosol)
   Genes: CP118955_1_292

3. rxn03798 (rxn03798_c0), EC 2.8.3.1
   Acetate + Lactoyl-CoA <=> H+ + L-Lactate + Acetyl-CoA  (cytosol)
   Genes: CP118955_1_292

4. Propane-1,2-diol:NAD+ 1-oxidoreductase (rxn01879_c0), EC 1.1.1.21
   NADP + 1,2-Propanediol <=> H+ + NADPH + Lactaldehyde  (cytosol)
   Genes: CP118955_1_1575 or CP118955_1_269

5. Propane-1,2-diol:NAD+ 1-oxidoreductase (rxn15345_c0), EC 1.1.1.21
   NADP + (2S)-propane-1,2-diol <=> H+ + NADPH + L-Lactaldehyde  (cytosol)
   Genes: CP118955_1_1575 or CP118955_1_269

Genes: CP118955_1_292, CP118955_1_1575, CP118955_1_269